One subsystem of Peptostreptococcus_0 (cgj-tang/MAMBO_MCMC_run), a genome-scale metabolic model of an organism or community that the file does not name: 10 reactions and 8 genes.
The model file names no subsystems; reactions are grouped by the subsystem or pathway that their identifiers have in BiGG, VMH, KEGG or MetaCyc, so a group may be only a fragment of its pathway.

- L-2-Amino-6-oxopimelate => H2O + H+ + tetrahydrodipicolinate in the cytosol_0. rxn03012 (EC 3.5.99.-), encoded by unknown gene.
- H2O + Acetyl-CoA + tetrahydrodipicolinate <=> CoA + L-2-Acetamido-6-oxopimelate in the cytosol_0. Acetyl-CoA:L-2,3,4,5-tetrahydrodipicolinate N2-acetyltransferase (EC 2.3.1.89), encoded by kb|g.2613.peg.1801.
- L-Glutamate + L-2-Acetamido-6-oxopimelate => 2-Oxoglutarate + N-acetyl-LL-2,6-diaminopimelate in the cytosol_0. Acetyl-L,L-diaminopimelate aminotransferase (EC 2.6.1.-), encoded by unknown gene.
- H2O + Acetyl-CoA + 2-Oxoglutarate => CoA + H+ + Homocitrate in the cytosol_0. 2-Hydroxybutane-1,2,4-tricarboxylate 2-oxoglutarate-lyase (EC 2.3.3.14, 4.1.3.21), encoded by kb|g.2613.peg.1247.
- H2O + N-acetyl-LL-2,6-diaminopimelate <=> Acetate + LL-2,6-Diaminopimelate in the cytosol_0. N6-Acetyl-LL-2,6-diaminoheptanedioate amidohydrolase (EC 3.5.1.47), encoded by kb|g.2613.peg.1464.
- LL-2,6-Diaminopimelate <=> meso-2,6-Diaminopimelate in the cytosol_0. LL-2,6-Diaminoheptanedioate 2-epimerase (EC 5.1.1.7), encoded by kb|g.2613.peg.1550.
- ATP + meso-2,6-Diaminopimelate + UDP-N-acetylmuramoyl-L-alanyl-D-glutamate => ADP + Phosphate + H+ + UDP-N-acetylmuramoyl-L-alanyl-D-gamma-glutamyl-meso-2-6-diaminopimelate in the cytosol_0. UDP-N-acetylmuramoyl-L-alanyl-D-glutamate:meso-2,6- (EC 6.3.2.13), encoded by kb|g.2613.peg.1531.
- ATP + Ala-Ala + UDP-N-acetylmuramoyl-L-alanyl-D-gamma-glutamyl-meso-2-6-diaminopimelate => ADP + Phosphate + H+ + UDP-N-acetylmuramoyl-L-alanyl-D-glutamyl-6-carboxy-L-lysyl-D-alanyl- D-alanine in the cytosol_0. UDP-N-acetylmuramoyl-L-alanyl-D-glutamyl-meso-2,6- (EC 6.3.2.10, 6.3.2.15), encoded by kb|g.2613.peg.1552.
- H+ + meso-2,6-Diaminopimelate => CO2 + L-Lysine in the cytosol_0. meso-2,6-Diaminoheptanedioate carboxy-lyase (EC 4.1.1.20), encoded by kb|g.2613.peg.1222.
- NADP + tetrahydrodipicolinate <=> NADPH + H+ + Dihydrodipicolinate in the cytosol_0. 2,3,4,5-Tetrahydrodipicolinate:NADP+ oxidoreductase (EC 1.3.1.26), encoded by kb|g.2613.peg.1646.

Genes: kb|g.2613.peg.1552, kb|g.2613.peg.1550, kb|g.2613.peg.1531, kb|g.2613.peg.1222, kb|g.2613.peg.1464, kb|g.2613.peg.1801, kb|g.2613.peg.1247, kb|g.2613.peg.1646

Subsystem: Lysine biosynthesis